One subsystem of AGORA2 Escherichia coli 0 1304, a genome-scale metabolic model of Escherichia coli 0 1304, version 2.01: 3 reactions and 7 genes.

- L-cysteate(1-) + H+ → CO2 + Taurine in the cytosol. 3-Sulfoalanine Carboxy-Lyase (EC 4.1.1.15, 4.1.1.29), encoded by WP_032165446.1 or WP_000978640.1.
- L-arginine + Taurine ⇌ Ornithine + Taurocyamine in the cytosol. L-arginine:taurine amidinotransferase, encoded by BD88_RS20480 or BD88_RS24830 or BD88_RS02040 or BD88_RS09605.
- H2O + Hypotaurine + NAD+ ⇌ H+ + NADH + Taurine in the cytosol. Hypotaurine:NAD+ Oxidoreductase, encoded by WP_000160811.1.

Subsystem: Taurine and hypotaurine metabolism